Gonzalez2010_N_pharaonis_metabolism (ankueken/concordant_complexes): Pyruvate metabolism
Organism: an organism or community that the file does not name
11 reactions.
The model file names no subsystems; reactions are grouped by the subsystem or pathway that their identifiers have in BiGG, VMH, KEGG or MetaCyc, so a group may be only a fragment of its pathway.

1. Acetyl phosphate phosphohydrolase
   Acetyl phosphate + H2O => Orthophosphate + Acetate + H+  (intracellular)

2. Acetate:CoA ligase (AMP-forming)
   ATP + Acetate => Pyrophosphate + Acetyl adenylate  (intracellular)

3. Acetyl adenylate:CoA ligase (AMP-forming)
   CoA + Acetyl adenylate => AMP + Acetyl-CoA + H+  (intracellular)

4. L-Malate glyoxylate-lyase (CoA-acetylating)
   H2O + Glyoxylate + Acetyl-CoA => CoA + (S)-Malate + H+  (intracellular)

5. (S)-Malate:NADP+ oxidoreductase(oxaloacetate-decarboxylating)
   NADP+ + (S)-Malate => CO2 + NADPH + Pyruvate  (intracellular)

6. (R)-Lactate:NAD+ oxidoreductase
   (R)-Lactate + NAD+ <=> NADH + Pyruvate + H+  (intracellular)

7. ATP:pyruvate,water phosphotransferase
   H2O + ATP + Pyruvate => Orthophosphate + AMP + 2 H+ + Phosphoenolpyruvate  (intracellular)

8. Acetyl-CoA hydrolase
   H2O + Acetyl-CoA => CoA + Acetate + H+  (intracellular)

9. Pyruvaldehyde:NAD+ oxidoreductase
   H2O + NAD+ + Methylglyoxal => NADH + Pyruvate + 2 H+  (intracellular)

10. (R)-S-Lactoylglutathione methylglyoxal-lyase (isomerizing)
   Methylglyoxal + Glutathione => (R)-S-Lactoylglutathione  (intracellular)

11. S-(2-Hydroxyacyl)glutathione hydrolase
   (R)-S-Lactoylglutathione + H2O => (R)-Lactate + Glutathione + H+  (intracellular)